Lactobacillus paracasei NRIC 1981 (Tjmoutinho/Lactobacillus): Thiamine metabolism
Organism: Lacticaseibacillus paracasei NRIC 1981
7 reactions and 8 genes.
The model file names no subsystems; reactions are grouped by the subsystem or pathway that their identifiers have in BiGG, VMH, KEGG or MetaCyc, so a group may be only a fragment of its pathway.

- ATP + Thiamin <-> AMP + TPP + H+ in the cytosol. ATP:thiamine diphosphotransferase (EC 2.7.6.2), encoded by 1435040_._3_._peg_._914.
- ATP + H+ + Thiamine phosphate <-> ADP + TPP in the cytosol. ATP:thiamin-phosphate phosphotransferase (EC 2.7.4.16), encoded by 1435040_._3_._peg_._2071.
- H2O + Thiamin -> H+ + Toxopyrimidine + 4-Methyl-5--2-hydroxyethyl-thiazole in the cytosol. Thiamin hydrolase (EC 3.5.99.2), encoded by 1435040_._3_._peg_._2812 or 1435040_._3_._peg_._3464.
- ATP + Toxopyrimidine <-> ADP + H+ + 4-Amino-5-phosphomethyl-2-methylpyrimidine in the cytosol. ATP:4-amino-5-hydroxymethyl-2-methylpyrimidine 5-phosphotransferase (EC 2.7.1.49), encoded by 1435040_._3_._peg_._2024 or 1435040_._3_._peg_._2808.
- ATP + H+ + 4-Amino-5-phosphomethyl-2-methylpyrimidine <-> ADP + 4-Amino-2-methyl-5-diphosphomethylpyrimidine in the cytosol. ATP:4-amino-2-methyl-5-phosphomethylpyrimidine phosphotransferase (EC 2.7.4.7), encoded by 1435040_._3_._peg_._2024 or 1435040_._3_._peg_._2808.
- 4-Methyl-5--2-phosphoethyl-thiazole + 4-Amino-2-methyl-5-diphosphomethylpyrimidine <-> PPi + Thiamine phosphate in the cytosol. 2-methyl-4-amino-5-hydroxymethylpyrimidine-diphosphate:4-methyl-5-(2-phosphoethyl)-thiazole 2-methyl-4-aminopyridine-5-methenyltransferase (EC 2.5.1.3), encoded by 1435040_._3_._peg_._2809.
- ATP + 4-Methyl-5--2-hydroxyethyl-thiazole <-> ADP + H+ + 4-Methyl-5--2-phosphoethyl-thiazole in the cytosol. ATP:4-methyl-5-(2-hydroxyethyl)-thiazole 2-phosphotransferase (EC 2.7.1.50), encoded by 1435040_._3_._peg_._2810.

Genes: 1435040_._3_._peg_._2809, 1435040_._3_._peg_._2024, 1435040_._3_._peg_._2808, 1435040_._3_._peg_._914, 1435040_._3_._peg_._2812, 1435040_._3_._peg_._3464, 1435040_._3_._peg_._2810, 1435040_._3_._peg_._2071